UTI89 (AuReMe/MeneVal): adenine salvage
Organism: an organism or community that the file does not name
3 reactions and 4 genes.

- H+ + adenine + H2O -> ammonium + hypoxanthine in the cytosol. probable adenine deaminase, encoded by UTI89_C4221.
- hypoxanthine + 5-phospho-α-D-ribose 1-diphosphate -> IMP + diphosphate in the cytosol. hypoxanthine phosphoribosyltransferase, encoded by (UTI89_C0138) or (UTI89_C0278).
- adenine + 5-phospho-α-D-ribose 1-diphosphate -> AMP + diphosphate in the cytosol. adenine phosphoribosyltransferase, encoded by UTI89_C0496.

Genes: UTI89_C4221, UTI89_C0496, UTI89_C0138, UTI89_C0278